A KEGG organism pathway
Organism: Buchnera aphidicola TLW03 (Acyrthosiphon pisum) (Prokaryotes > Bacteria > Enterobacteria > Buchnera)
Genes are placed on KEGG's reference pathway by orthology. The organism may not use every step.

## Reaction sequence 1 (genes listed for only part of it)
Step 1: ADP => dADP. dADP + Thioredoxin disulfide + H2O <=> Thioredoxin + ADP (R02017, EC 1.17.4.1). Catalysed by ribonucleoside-diphosphate reductase alpha chain: CWQ_00960; ribonucleoside-diphosphate reductase beta chain: nrdB (CWQ_00955).
Step 2: dADP <=> dATP. Reaction R01137. No gene is listed for this step.
Step 3: New starting compound: GDP => dGDP. dGDP + Thioredoxin disulfide + H2O <=> GDP + Thioredoxin (R02019, EC 1.17.4.1). Catalysed by ribonucleoside-diphosphate reductase alpha chain: CWQ_00960; ribonucleoside-diphosphate reductase beta chain: nrdB.
Step 4: dGDP <=> dGTP. Reaction R01857. No gene is listed for this step.
Step 5: New starting compound: CDP => dCDP. dCDP + Thioredoxin disulfide + H2O <=> Thioredoxin + CDP (R02024, EC 1.17.4.1). Catalysed by ribonucleoside-diphosphate reductase alpha chain: CWQ_00960; ribonucleoside-diphosphate reductase beta chain: nrdB.
Step 6: dCDP <=> dCTP. Reaction R02326. No gene is listed for this step.
Step 7: New starting compound: UDP <=> dUDP. dUDP + Thioredoxin disulfide + H2O <=> Thioredoxin + UDP (R02018, EC 1.17.4.1). Catalysed by ribonucleoside-diphosphate reductase alpha chain: CWQ_00960; ribonucleoside-diphosphate reductase beta chain: nrdB.
Step 8: dUDP <=> dUTP. Reaction R02331. No gene is listed for this step.

## Reaction sequence 2 (genes listed for only part of it)
Step 1: UDP <=> dUDP. Reaction R02018 (CWQ_00960, nrdB), as in step 7 of reaction sequence 1.
Step 2: dUDP <=> dUTP. Reaction R02331. No gene is listed for this step.
Step 3: dUTP => dUMP. dUTP + H2O <=> dUMP + Diphosphate (R02100, EC 3.6.1.23). Catalysed by dUTP diphosphatase: dut (CWQ_02975).
Step 4: dUMP => dTMP. dUMP + 5,10-Methylenetetrahydrofolate <=> Dihydrofolate + dTMP (R02101, EC 2.1.1.45). Catalysed by thymidylate synthase: thyA (CWQ_02350).
Step 5: dTMP => dTDP. ATP + dTMP <=> ADP + dTDP (R02094, EC 2.7.4.9). Catalysed by dTMP kinase: tmk (CWQ_01890).
Step 6: dTDP <=> dTTP. Reaction R02093. No gene is listed for this step.

## Reaction sequence 3 (genes listed for only part of it)
Step 1: IMP => N6-(1,2-Dicarboxyethyl)-AMP. GTP + IMP + L-Aspartate <=> GDP + Orthophosphate + N6-(1,2-Dicarboxyethyl)-AMP (R01135, EC 6.3.4.4). Catalysed by adenylosuccinate synthase: CWQ_03005.
Step 2: N6-(1,2-Dicarboxyethyl)-AMP => AMP. N6-(1,2-Dicarboxyethyl)-AMP <=> Fumarate + AMP (R01083, EC 4.3.2.2). Catalysed by adenylosuccinate lyase: CWQ_01400.
Step 3: AMP <=> ADP. ATP + AMP <=> 2 ADP (R00127, EC 2.7.4.3). Catalysed by adenylate kinase: adk (CWQ_02600).
Step 4: ADP <=> ATP. Reaction R00331. No gene is listed for this step.

## Reaction sequence 4 (genes listed for only part of it)
Step 1: UMP <=> UDP. ATP + UMP <=> ADP + UDP (R00158, EC 2.7.4.22). Catalysed by uridylate kinase: pyrH (CWQ_01260).
Step 2: UDP <=> UTP. Reaction R00156. No gene is listed for this step.
Step 3: UTP => CTP. ATP + UTP + Ammonia <=> ADP + Orthophosphate + CTP (R00571, EC 6.3.4.2). Catalysed by CTP synthase: pyrG (CWQ_02220). Alternatively: ATP + UTP + L-Glutamine + H2O <=> ADP + Orthophosphate + CTP + L-Glutamate (R00573, EC 6.3.4.2). Catalysed by CTP synthase: pyrG.
Step 4: CTP <=> CDP. Reaction R00570. No gene is listed for this step.

## Further reactions
Inosine <=> Hypoxanthine. Inosine + Orthophosphate <=> Hypoxanthine + alpha-D-Ribose 1-phosphate (R01863, EC 2.4.2.1). Catalysed by purine-nucleoside phosphorylase: deoD (CWQ_02880).
GMP <=> GDP. ATP + GMP <=> ADP + GDP (R00332, EC 2.7.4.8). Catalysed by guanylate kinase: gmk (CWQ_02320).
Guanosine <=> Guanine. Guanosine + Orthophosphate <=> Guanine + alpha-D-Ribose 1-phosphate (R02147, EC 2.4.2.1). Catalysed by purine-nucleoside phosphorylase: deoD.
Hypoxanthine => IMP. IMP + Diphosphate <=> Hypoxanthine + 5-Phospho-alpha-D-ribose 1-diphosphate (R01132, EC 2.4.2.8). Catalysed by hypoxanthine phosphoribosyltransferase: CWQ_01045.
GMP => IMP. IMP + Ammonia + NADP+ <=> GMP + NADPH + H+ (R01134, EC 1.7.1.7). Catalysed by GMP reductase: CWQ_01095.
Deoxyguanosine <=> Guanine. Deoxyguanosine + Orthophosphate <=> Guanine + 2-Deoxy-D-ribose 1-phosphate (R01969, EC 2.4.2.1). Catalysed by purine-nucleoside phosphorylase: deoD.
Guanine => GMP. GMP + Diphosphate <=> Guanine + 5-Phospho-alpha-D-ribose 1-diphosphate (R01229, EC 2.4.2.22, 2.4.2.8). Catalysed by hypoxanthine phosphoribosyltransferase: CWQ_01045; xanthine phosphoribosyltransferase: CWQ_01340.
dGMP <=> dGDP. ATP + dGMP <=> ADP + dGDP (R02090, EC 2.7.4.8). Catalysed by guanylate kinase: gmk.
dUMP => dUDP. ATP + dUMP <=> ADP + dUDP (R02098, EC 2.7.4.9). Catalysed by dTMP kinase: tmk.
dCTP => dUTP. dCTP + H2O <=> dUTP + Ammonia (R02325, EC 3.5.4.13). Catalysed by dCTP deaminase: dcd (CWQ_00565).
Adenosine <=> Adenine. Adenosine + Orthophosphate <=> Adenine + alpha-D-Ribose 1-phosphate (R01561, EC 2.4.2.1). Catalysed by purine-nucleoside phosphorylase: deoD.
Xanthine => Xanthosine 5'-phosphate. Xanthosine 5'-phosphate + Diphosphate <=> Xanthine + 5-Phospho-alpha-D-ribose 1-diphosphate (R02142, EC 2.4.2.22, 2.4.2.8). Catalysed by hypoxanthine phosphoribosyltransferase: CWQ_01045; xanthine phosphoribosyltransferase: CWQ_01340.
Xanthosine <=> Xanthine. Xanthosine + Orthophosphate <=> Xanthine + alpha-D-Ribose 1-phosphate (R02297, EC 2.4.2.1). Catalysed by purine-nucleoside phosphorylase: deoD.
Deoxyinosine <=> Hypoxanthine. Deoxyinosine + Orthophosphate <=> Hypoxanthine + 2-Deoxy-D-ribose 1-phosphate (R02748, EC 2.4.2.1). Catalysed by purine-nucleoside phosphorylase: deoD.
dAMP <=> dADP. ATP + dAMP <=> ADP + dADP (R01547, EC 2.7.4.3). Catalysed by adenylate kinase: adk.
Deoxyadenosine <=> Adenine. Deoxyadenosine + Orthophosphate <=> Adenine + 2-Deoxy-D-ribose 1-phosphate (R02557, EC 2.4.2.1). Catalysed by purine-nucleoside phosphorylase: deoD.

The pathway described above: Nucleotide metabolism - Buchnera aphidicola TLW03 (Acyrthosiphon pisum)
KEGG pathway bup01232
Class: Pathway map
